Streptomycin biosynthesis in Pseudoalteromonas haloplanktis (strain TAC 125)
Subsystem of Path2Models BMID000000141809, a genome-scale metabolic model of Pseudoalteromonas haloplanktis (strain TAC 125). It holds 3 reactions and 3 genes.
The model assigns no subsystems; reactions are grouped by the KEGG pathway of their KEGG reaction, so a group may be only a fragment of its pathway. Arrows are two-way because the pipeline did not curate directions.

1. ATP:D-glucose 6-phosphotransferase (MNXR2720_i), EC 2.7.1.1, 2.7.1.2
   H(+) + beta-D-glucose 6-phosphate(2-) + ADP ⇌ ATP + D-glucopyranose  (intracellular)
   Genes: PSHAa1364

2. 1D-myo-Inositol 3-phosphate phosphohydrolase (MNXR3546_i), EC 3.1.3.25
   H2O + 1D-myo-inositol 3-phosphate(2-) ⇌ myo-inositol + phosphate  (intracellular)
   Genes: PSHAa0323

3. alpha-D-Glucose 1-phosphate 1,6-phosphomutase (MNXR53829_i), EC 5.4.2.2, 5.4.2.5
   beta-D-glucose 6-phosphate(2-) ⇌ alpha-D-glucose 1-phosphate(2-)  (intracellular)
   Genes: PSHAa1634

Genes: PSHAa1364, PSHAa0323, PSHAa1634